One carbon pool by folate in Persephonella marina EX-H1
Subsystem of KBase model GCF_000021565.1, a genome-scale metabolic model of Persephonella marina EX-H1. It holds 6 reactions and 3 genes.
The model file names no subsystems; reactions are grouped by the subsystem or pathway that their identifiers have in BiGG, VMH, KEGG or MetaCyc, so a group may be only a fragment of its pathway.

reaction | equation | compartment | EC | gene rule | PMID
5-methyltetrahydrofolate:NADP+ oxidoreductase | NADP + 5-Methyltetrahydrofolate ⇌ NADPH + H+ + 5-10-Methylenetetrahydrofolate | cytosol | 1.5.1.20 | PERMA_RS00335 | -
5,10-methylenetetrahydrofolate:NADP+ oxidoreductase | NADP + 5-10-Methylenetetrahydrofolate ⇌ NADPH + 5-10-Methenyltetrahydrofolate | cytosol | 1.5.1.5 | PERMA_RS08490 | -
5,10-Methenyltetrahydrofolate 5-hydrolase(decyclizing) | H2O + 5-10-Methenyltetrahydrofolate ⇌ H+ + 10-Formyltetrahydrofolate | cytosol | 3.5.4.9 | PERMA_RS08490 | -
5-methyltetrahydrofolate:NAD+ oxidoreductase | NAD + 5-Methyltetrahydrofolate ⇌ NADH + H+ + 5-10-Methylenetetrahydrofolate | cytosol | 1.5.1.20 | PERMA_RS00335 | -
5-Formyltetrahydrofolate cyclo-ligase (ADP-forming) | ATP + 5-Formyltetrahydrofolate → ADP + Phosphate + 5-10-Methenyltetrahydrofolate | cytosol | 6.3.3.2 | PERMA_RS00345 | -
5,6,7,8-Tetrahydrofolate:NADP+ oxidoreductase | NADPH + H+ + Dihydrofolate → NADP + Tetrahydrofolate | cytosol | 1.5.1.3 | - | -

Genes: PERMA_RS00335, PERMA_RS08490, PERMA_RS00345